Phenylalanine metabolism in an organism or community that the file does not name
Subsystem of Automatically generated model for Zebrafish-Full-het - Zebrafish-Full-het (SimonLammmm/ad-pd-retinoid), a genome-scale metabolic model of an organism or community that the file does not name. It holds 3 reactions.
The model file names no subsystems; reactions are grouped by the subsystem or pathway that their identifiers have in BiGG, VMH, KEGG or MetaCyc, so a group may be only a fragment of its pathway.

reaction | equation | compartment | EC | gene rule | PMID
PHEOXm: L-Phenylalanine:oxygen oxidoreductase (deaminating) [mitochondria] | H2O + O2 + L-Phenylalanine => Ammonia + Hydrogen peroxide + Phenylpyruvate | mitochondrial matrix | 1.4.3.2 | - | -
PHETA1m: L-Phenylalanine:2-oxoglutarate aminotransferase [mitochondria] | 2-Oxoglutarate + L-Phenylalanine <=> L-Glutamate + Phenylpyruvate | mitochondrial matrix | 2.6.1.1, 2.6.1.5 | - | -
ALDD19x_P: Aldehyde:NADP+ oxidoreductase [cytosol] | H2O + NADP+ + Phenylacetaldehyde => NADPH + H+ + Phenylacetic acid | cytoplasm | 1.2.1.5 | - | -